Peptide metabolism in an organism or community that the file does not name
Subsystem of MegaModel for ASV00120;seqs=250666;samples=667 from 4 members (ModelSEED/MicrobiomeNotebooks), a genome-scale metabolic model of an organism or community that the file does not name. It holds 15 reactions and 2 genes.
The model file names no subsystems; reactions are grouped by the subsystem or pathway that their identifiers have in BiGG, VMH, KEGG or MetaCyc, so a group may be only a fragment of its pathway.

1. Hydrolysis of L-alanyl-L-aspartate (ALAASP1c), EC 3.4.11.23
   L-alanyl-L-aspartate + H2O <=> L-alanine + L-aspartate  (cytosol)
   Genes: HMPREF0990_RS03065 or HMPREF0990_RS02085

2. Hydrolysis of L-alanyl-L-glutamine (ALAGLN1c), EC 3.4.11.23
   L-alanyl-L-glutamine + H2O <=> L-alanine + L-glutamine  (cytosol)
   Genes: HMPREF0990_RS03065 or HMPREF0990_RS02085

3. Hydrolysis of L-alanyl-L-glutamate (ALAGLU1c), EC 3.4.11.23
   L-alanyl-L-glutamate + H2O <=> L-alanine + L-glutamate  (cytosol)
   Genes: HMPREF0990_RS03065 or HMPREF0990_RS02085

4. Hydrolysis of L-alanylglycine (ALAGLY1c), EC 3.4.11.23
   L-alanylglycine + H2O <=> Glycine + L-alanine  (cytosol)
   Genes: HMPREF0990_RS03065 or HMPREF0990_RS02085

5. Hydrolysis of L-alanyl-L-histidine (ALAHIS1c), EC 3.4.11.23
   L-alanyl-L-histidine + H2O <=> L-histidine + L-alanine  (cytosol)
   Genes: HMPREF0990_RS03065 or HMPREF0990_RS02085

6. Hydrolysis of L-alanyl-L-leucine (ALALEU1c), EC 3.4.11.23
   L-alanyl-L-leucine + H2O <=> L-leucine + L-alanine  (cytosol)
   Genes: HMPREF0990_RS03065 or HMPREF0990_RS02085

7. Hydrolysis of L-alanyl-L-threonine (ALATHR1c), EC 3.4.11.23
   L-alanyl-L-threonine + H2O <=> L-threonine + L-alanine  (cytosol)
   Genes: HMPREF0990_RS03065 or HMPREF0990_RS02085

8. Hydrolysis of L-methionyl-L-alanine (METALA1c), EC 3.4.11.23
   L-methionyl-L-alanine + H2O <=> L-alanine + L-methionine  (cytosol)
   Genes: HMPREF0990_RS03065 or HMPREF0990_RS02085

9. Hydrolysis of Glycyl-L-methionine (GLYMET1c), EC 3.4.11.23
   Glycyl-L-methionine + H2O <=> Glycine + L-methionine  (cytosol)
   Genes: HMPREF0990_RS03065 or HMPREF0990_RS02085

10. Hydrolysis of Glycyl-L-asparagine (GLYASN1c), EC 3.4.11.23
   Glycyl-L-asparagine + H2O <=> L-asparagine + Glycine  (cytosol)
   Genes: HMPREF0990_RS03065 or HMPREF0990_RS02085

11. Hydrolysis of Glycyl-L-aspartate (GLYASP1c), EC 3.4.11.23
   Glycyl-L-aspartate + H2O <=> L-aspartate + Glycine  (cytosol)
   Genes: HMPREF0990_RS03065 or HMPREF0990_RS02085

12. Hydrolysis of Glycyl-L-glutamine (GLYGLN1c), EC 3.4.11.23
   Glycyl-L-glutamine + H2O <=> L-glutamine + Glycine  (cytosol)
   Genes: HMPREF0990_RS03065 or HMPREF0990_RS02085

13. Hydrolysis of Glycyl-L-glutamate (GLYGLU1c), EC 3.4.11.23
   Glycyl-L-glutamate + H2O <=> L-glutamate + Glycine  (cytosol)
   Genes: HMPREF0990_RS03065 or HMPREF0990_RS02085

14. Hydrolysis of Glycyl-L-tyrosine (GLYTYR1c), EC 3.4.11.23
   Glycyl-L-tyrosine + H2O <=> L-tyrosine + Glycine  (cytosol)
   Genes: HMPREF0990_RS03065 or HMPREF0990_RS02085

15. Gly-Cys aminopeptidase (AMPTASEGC)
   Gly-Cys + H2O => L-cysteine + Glycine  (cytosol)
   Genes: HMPREF0990_RS03065 or HMPREF0990_RS02085